One subsystem of Path2Models BMID000000142828, a genome-scale metabolic model of Propionibacterium acnes 266: 2 reactions and 3 genes.
The model assigns no subsystems; reactions are grouped by the KEGG pathway of their KEGG reaction, so a group may be only a fragment of its pathway. Arrows are two-way because the pipeline did not curate directions.

1. O3-acetyl-L-serine:hydrogen-sulfide 2-amino-2-carboxyethyltransferase, EC 2.5.1.47, 2.5.1.49, 2.5.1.65, 4.2.99.8
   acetate + L-cysteine zwitterion <=> O-acetyl-L-serine zwitterion + hydrogen sulfide  (intracellular)
   Genes: PAZ_c10000 or PAZ_c13510
   KEGG R00897

2. acetyl-CoA:L-serine O-acetyltransferase, EC 2.3.1.30
   CoA + O-acetyl-L-serine zwitterion <=> acetyl-CoA(4-) + L-serine  (intracellular)
   Genes: PAZ_c18420
   KEGG R00586

Subsystem: Sulfur metabolism